Cardiolipin Biosynthesis CL(i-13:0/i-24:0/i-22:0/i-24:0) (SMP0060811, PW061761)

Organism: Homo sapiens
Category: Disease

Summary
Cardiolipin (CL) is an important component of the inner mitochondrial membrane where it constitutes about 20% of the total lipid composition. It is essential for the optimal function of numerous enzymes that are involved in mitochondrial energy metabolism. (Wikipedia) Cardiolipin biosynthesis occurs mainly in the mitochondria, but there also exists an alternative synthesis route for CDP-diacylglycerol that takes place in the endoplasmic reticulum. This second route may supplement this pathway. All membrane-localized enzymes are coloured dark green in the image. First, dihydroxyacetone phosphate (or glycerone phosphate) from glycolysis is used by the cytosolic enzyme glycerol-3-phosphate dehydrogenase [NAD(+)] to synthesize sn-glycerol 3-phosphate. Second, the mitochondrial outer membrane enzyme glycerol-3-phosphate acyltransferase esterifies an acyl-group to the sn-1 position of sn-glycerol 3-phosphate to form 1-acyl-sn-glycerol 3-phosphate (lysophosphatidic acid or LPA). Third, the enzyme 1-acyl-sn-glycerol-3-phosphate acyltransferase converts LPA into phosphatidic acid (PA or 1,2-diacyl-sn-glycerol 3-phosphate) by esterifying an acyl-group to the sn-2 position of the glycerol backbone. PA is then transferred to the inner mitochondrial membrane to continue cardiolipin synthesis. Fourth, magnesium-dependent phosphatidate cytidylyltransferase catalyzes the conversion of PA into CDP-diacylglycerol. Fifth, CDP-diacylglycerol--glycerol-3-phosphate 3-phosphatidyltransferase synthesizes phosphatidylglycerophosphate (PGP). Sixth, phosphatidylglycerophosphatase and protein-tyrosine phosphatase dephosphorylates PGP to form phosphatidylglycerol (PG). Last, cardiolipin synthase catalyzes the synthesis of cardiolipin by transferring a phosphatidyl group from a second CDP-diacylglycerol to PG. It requires a divalent metal cation cofactor. Newly synthesized cardiolipins undergo remodeling, a process carried out by the enzyme tafazzin. A mutated tafazzin gene disrupts this post-synthetic remodeling and causes Barth syndrome (BTHS), an X-linked human disease (PMID: 16973164). BTHS patients seem to lack acyl specificity and consequently, many potential cardiolipin species can exist (PMID: 16226238).

Steps
1. NADH + Dihydroxyacetone phosphate + Hydrogen Ion => NAD + Glycerol 3-phosphate; catalyst: Glycerol-3-phosphate dehydrogenase [NAD(+)], cytoplasmic (GPD1)
2. Isotridecanoyl-CoA + Glycerol 3-phosphate => Coenzyme A + LPA(i-13:0/0:0); catalyst: Glycerol-3-phosphate acyltransferase 1, mitochondrial (GPAM)
3. Isotetracosanoyl-CoA + LPA(i-13:0/0:0) => Coenzyme A + PA(i-13:0/i-24:0); catalyst: 1-acyl-sn-glycerol-3-phosphate acyltransferase epsilon (AGPAT5)
4. Cytidine triphosphate + PA(i-13:0/i-24:0) => CDP-DG(i-13:0/i-24:0) + Pyrophosphate; catalyst: Phosphatidate cytidylyltransferase 2 (CDS2); EC 2.7.7.41
5. CDP-DG(i-13:0/i-24:0) + Glycerol 3-phosphate => Cytidine monophosphate + PGP(i-13:0/i-24:0); catalyst: CDP-diacylglycerol--glycerol-3-phosphate 3-phosphatidyltransferase, mitochondrial (PGS1); EC 2.7.8.5
6. Water + PGP(i-13:0/i-24:0) => PG(i-13:0/i-24:0) + Phosphate; catalyst: Phosphatidylglycerophosphatase and protein-tyrosine phosphatase 1 (PTPMT1)
7. PG(i-13:0/i-24:0) + CDP-DG(i-22:0/i-24:0) => Cytidine monophosphate + CL(i-13:0/i-24:0/i-22:0/i-24:0); catalyst: Cardiolipin synthase (CRLS1)

Linked pathways
Glycolysis via Dihydroxyacetone phosphate

Proteins
Phosphatidate cytidylyltransferase 2 (CDS2, O95674); Cardiolipin synthase (CRLS1, Q9UJA2); CDP-diacylglycerol--glycerol-3-phosphate 3-phosphatidyltransferase, mitochondrial (PGS1, Q32NB8); Glycerol-3-phosphate acyltransferase 1, mitochondrial (GPAM, Q9HCL2); Glycerol-3-phosphate dehydrogenase [NAD(+)], cytoplasmic (GPD1, P21695); Phosphatidylglycerophosphatase and protein-tyrosine phosphatase 1 (PTPMT1, Q8WUK0); 1-acyl-sn-glycerol-3-phosphate acyltransferase epsilon (AGPAT5, Q9NUQ2)

Metabolites
CDP-DG(i-13:0/i-24:0); CDP-DG(i-22:0/i-24:0); CL(i-13:0/i-24:0/i-22:0/i-24:0); Coenzyme A; Cytidine monophosphate; Cytidine triphosphate; Dihydroxyacetone phosphate; Glycerol 3-phosphate; Hydrogen Ion; Isotetracosanoyl-CoA; Isotridecanoyl-CoA; LPA(i-13:0/0:0); NAD; NADH; PA(i-13:0/i-24:0); PG(i-13:0/i-24:0); PGP(i-13:0/i-24:0); Phosphate; Pyrophosphate; Water

References
PMID 16678169, PMID 21173190, PMID 22409430, PMID 18238778, PMID 16460752, PMID 24549054, PMID 7772607, PMID 14702039, PMID 17974005